Tropane, piperidine and pyridine alkaloid biosynthesis in Synechocystis sp. PCC 6803
Subsystem of Path2Models BMID000000142694, a genome-scale metabolic model of Synechocystis sp. PCC 6803. It holds 3 reactions and 7 genes.
The model assigns no subsystems; reactions are grouped by the KEGG pathway of their KEGG reaction, so a group may be only a fragment of its pathway. Arrows are two-way because the pipeline did not curate directions.

reaction | equation | compartment | EC | gene rule | PMID
L-Phenylalanine:2-oxoglutarate aminotransferase | 2-oxoglutarate + L-phenylalanine ⇌ keto-phenylpyruvate + L-glutamate | intracellular | 2.6.1.1, 2.6.1.24, 2.6.1.42, 2.6.1.5, 2.6.1.57, 2.6.1.58, 2.6.1.60, 2.6.1.7, 2.6.1.9 | MYO_112970 or MYO_123210 or MetaCyc_GJOT_303_MONOMER or MetaCyc_GJOT_2279_MONOMER or MetaCyc_GJOT_2337_MONOMER or MetaCyc_GJOT_2879_MONOMER | -
L-phenylalanine:pyruvate aminotransferase | pyruvate + L-phenylalanine ⇌ keto-phenylpyruvate + L-alanine zwitterion | intracellular | 2.6.1.58 | MYO_112970 or MYO_123210 | -
L-lysine carboxy-lyase (cadaverine-forming) | H(+) + L-lysinium(1+) ⇌ CO(2) + cadaverine | intracellular | 4.1.1.18 | MetaCyc_GJOT_214_MONOMER | -